Benzoate degradation in Clostridium botulinum (strain Eklund 17B / Type B)
Subsystem of Path2Models BMID000000140673, a genome-scale metabolic model of Clostridium botulinum (strain Eklund 17B / Type B). It holds 12 reactions and 11 genes.
The model assigns no subsystems; reactions are grouped by the KEGG pathway of their KEGG reaction, so a group may be only a fragment of its pathway. Arrows are two-way because the pipeline did not curate directions.

- CoA + acetoacetyl-CoA(4-) <=> 2 acetyl-CoA(4-) in the intracellular. Acetyl-CoA:acetyl-CoA C-acetyltransferase (EC 2.3.1.16, 2.3.1.9), encoded by CLL_A0490.
- H(+) + NADH(2-) + acetyl-CoA(4-) <=> CoA + acetaldehyde + NAD(+) in the intracellular. acetaldehyde:NAD+ oxidoreductase (CoA-acetylating) (EC 1.2.1.10), encoded by CLL_A1465 or MetaCyc_GJ4H_1456_MONOMER.
- 2-Hydroxymuconate semialdehyde + H2O + NAD(+) <=> H(+) + NADH(2-) + (3E)-2-oxohex-3-enedioate in the intracellular. 2-Hydroxymuconate semialdehyde:NAD+ 6-oxidoreductase (EC 1.2.1.-, 1.2.1.32, 1.2.1.85), encoded by MetaCyc_GJ4H_2031_MONOMER.
- H(+) + (3E)-2-oxohex-3-enedioate <=> CO(2) + 2-Hydroxy-2,4-pentadienoate in the intracellular. 4-Oxalocrotonate carboxy-lyase (EC 4.1.1.77), no gene assigned.
- H(+) + trans-glutaconyl-CoA <=> CO(2) + crotonoyl-CoA(4-) in the intracellular. Glutaconyl-1-CoA carboxy-lyase (EC 1.3.8.6, 4.1.1.70), no gene assigned.
- H2O + crotonoyl-CoA(4-) <=> (S)-3-hydroxybutanoyl-CoA(4-) in the intracellular. (S)-3-Hydroxybutanoyl-CoA hydro-lyase (EC 4.2.1.-, 4.2.1.116, 4.2.1.17, 4.2.1.55), encoded by CLL_A0373 or CLL_A1990.
- H(+) + acetoacetyl-CoA(4-) + NADPH <=> (S)-3-hydroxybutanoyl-CoA(4-) + NADP(+) in the intracellular. (S)-3-Hydroxybutanoyl-CoA:NADP+ oxidoreductase (EC 1.1.1.157, 1.1.1.35), encoded by CLL_A0377.
- H(+) + 2-(carboxylatomethyl)-5-oxo-2,5-dihydro-2-furoate(2-) <=> CO(2) + 5-oxo-4,5-dihydro-2-furylacetate in the intracellular. 4-Carboxymuconolactone carboxy-lyase (EC 4.1.1.44), encoded by MetaCyc_GJ4H_2158_MONOMER or MetaCyc_GJ4H_2295_MONOMER.
- H2O + 5-oxo-4,5-dihydro-2-furylacetate <=> H(+) + 3-oxoadipate in the intracellular. 4-carboxymethylbut-3-en-4-olide enol-lactonohydrolase (EC 3.1.1.24), encoded by MetaCyc_GJ4H_666_MONOMER.
- 2 H(+) + reduced ferredoxin + 4-hydroxybenzoyl-CoA(4-) <=> oxidized ferredoxin + H2O + benzoyl-CoA in the intracellular. benzoyl-CoA:acceptor oxidoreductase (EC 1.3.7.9), encoded by MetaCyc_GJ4H_631_MONOMER.
- H(+) + 3-carboxy-cis,cis-muconate(3-) <=> 2-(carboxylatomethyl)-5-oxo-2,5-dihydro-2-furoate(2-) in the intracellular. 2-Carboxy-2,5-dihydro-5-oxofuran-2-acetate lyase (decyclizing) (EC 5.5.1.2), no gene assigned.
- 2 H(+) + 3-carboxy-cis,cis-muconate(3-) <=> 3,4-dihydroxybenzoate + dioxygen in the intracellular. Protocatechuate:oxygen 3,4-oxidoreductase (decyclizing) (EC 1.13.11.3), no gene assigned.